One subsystem of Path2Models BMID000000141027, a genome-scale metabolic model of Halalkalicoccus jeotgali (strain DSM 18796 / CECT 7217 / JCM 14584 / KCTC 4019 / B3): 6 reactions and 6 genes.
The model assigns no subsystems; reactions are grouped by the KEGG pathway of their KEGG reaction, so a group may be only a fragment of its pathway. Arrows are two-way because the pipeline did not curate directions.

reaction | equation | compartment | EC | gene rule | PMID
trans-3-Chloro-2-propene-1-ol:NAD+ oxidoreductase | H(+) + NADH(2-) + trans-3-Chloroallyl aldehyde <=> 3-chloroprop-2-en-1-ol + NAD(+) | intracellular | 1.1.1.1 | HACJB3_RS09365 or HACJB3_RS09810 | -
cis-3-chloro-2-propene-1-ol:NAD+ oxidoreductase | H(+) + NADH(2-) + cis-3-Chloroallyl aldehyde <=> cis-3-chloroprop-2-en-1-ol + NAD(+) | intracellular | 1.1.1.1 | HACJB3_RS09365 or HACJB3_RS09810 | -
Chloroacetaldehyde:NAD+ oxidoreductase | 2 H(+) + NADH(2-) + chloroacetate <=> chloroacetaldehyde + H2O + NAD(+) | intracellular | 1.2.1.-, 1.2.1.3 | HACJB3_RS10245 or HACJB3_RS11020 | -
R05237 | H2O + trans-3-Chloroallyl aldehyde <=> 2 H(+) + 3-chloroacrylate | intracellular | 1.2.1.3 | HACJB3_RS10245 or HACJB3_RS11020 | -
R05238 | H2O + cis-3-Chloroallyl aldehyde <=> 2 H(+) + cis-3-Chloroacrylic acid | intracellular | 1.2.1.3 | HACJB3_RS10245 or HACJB3_RS11020 | -
Chloroacetic acid halidohydrolase | H(+) + glycolate + Cl(-) <=> chloroacetate + H2O | intracellular | 3.8.1.10, 3.8.1.2, 3.8.1.3, 3.8.1.9 | HACJB3_RS03940 or HACJB3_RS17665 | -

Subsystem: Chloroalkane and chloroalkene degradation